blankName (saracardoso/Metabolic_Models): genome-scale metabolic model of Homo sapiens
File 33_scrEXT012_Naive CD4 Tcells.xml.gz in the GitHub repository saracardoso/Metabolic_Models.

The model has 11894 reactions, 7131 metabolites and 3052 genes. Metabolites by compartment: cytosol 2708, extracellular 1599, mitochondria 817, endoplasmic reticulum 783, peroxisome 422, lysosome 395, Golgi apparatus 286, nucleus 120, inner mitochondria 1.

Subsystems (reactions, genes):
- Transport reactions: 4034, 586
- Exchange/demand reactions: 1497, 0
- Drug metabolism: 572, 55
- Fatty acid oxidation: 455, 65
- Peptide metabolism: 242, 0
- Bile acid biosynthesis: 230, 97
- Formation and hydrolysis of cholesterol esters: 173, 4
- Leukotriene metabolism: 169, 205
- Carnitine shuttle (endoplasmic reticular): 131, 7
- Xenobiotics metabolism: 122, 98
- Sphingolipid metabolism: 120, 134
- Nucleotide metabolism: 118, 159
- Arachidonic acid metabolism: 118, 107
- Carnitine shuttle (mitochondrial): 112, 8
- Phenylalanine, tyrosine and tryptophan biosynthesis: 106, 109
- Purine metabolism: 104, 138
- Glycerophospholipid metabolism: 94, 109
- Inositol phosphate metabolism: 87, 108
- N-glycan metabolism: 84, 69
- Keratan sulfate degradation: 76, 13
- Omega-3 fatty acid metabolism: 75, 53
- Glycerolipid metabolism: 74, 66
- Pyrimidine metabolism: 73, 75
- Steroid metabolism: 73, 92
- Fatty acid activation (cytosolic): 67, 17
- Arginine and proline metabolism: 65, 53
- Glycine, serine and threonine metabolism: 63, 50
- Retinol metabolism: 63, 99
- Fatty acid biosynthesis: 62, 22
- Acyl-CoA hydrolysis: 62, 8
- Estrogen metabolism: 62, 71
- Folate metabolism: 62, 18
- Prostaglandin biosynthesis: 61, 39
- Beta oxidation of even-chain fatty acids (mitochondrial): 59, 13
- Keratan sulfate biosynthesis: 59, 22
- Cholesterol metabolism: 57, 31
- Carnitine shuttle (cytosolic): 56, 3
- Fatty acid activation (endoplasmic reticular): 55, 11
- Tyrosine metabolism: 53, 40
- Miscellaneous: 53, 68
- Valine, leucine, and isoleucine metabolism: 52, 48
- Beta oxidation of even-chain fatty acids (peroxisomal): 50, 9
- Blood group biosynthesis: 49, 16
- Tricarboxylic acid cycle and glyoxylate/dicarboxylate metabolism: 47, 53
- Chondroitin / heparan sulfate biosynthesis: 45, 44
- Vitamin E metabolism: 45, 55
- Chondroitin sulfate degradation: 44, 17
- Glycolysis / Gluconeogenesis: 40, 81
- Cysteine and methionine metabolism: 40, 39
- Glycosphingolipid biosynthesis-lacto and neolacto series: 40, 25
- Omega-6 fatty acid metabolism: 39, 38
- Starch and sucrose metabolism: 38, 31
- Beta oxidation of unsaturated fatty acids (n-9) (peroxisomal): 38, 9
- Beta oxidation of odd-chain fatty acids (mitochondrial): 38, 12
- Alanine, aspartate and glutamate metabolism: 37, 37
- Lysine metabolism: 37, 46
- Protein degradation: 35, 21
- Pyruvate metabolism: 33, 47
- Bile acid recycling: 33, 16
- Amino sugar and nucleotide sugar metabolism: 32, 31
- Fatty acid biosynthesis (unsaturated): 32, 15
- Glycosphingolipid biosynthesis-ganglio series: 32, 24
- Nicotinate and nicotinamide metabolism: 32, 48
- Fatty acid biosynthesis (even-chain): 30, 6
- Eicosanoid metabolism: 30, 32
- Heparan sulfate degradation: 30, 13
- Pentose phosphate pathway: 29, 29
- Fatty acid biosynthesis (odd-chain): 29, 1
- Linoleate metabolism: 29, 61
- Androgen metabolism: 29, 23
- Glycosylphosphatidylinositol (GPI)-anchor biosynthesis: 29, 25
- Vitamin D metabolism: 28, 10
- Cholesterol biosynthesis 1 (Bloch pathway): 27, 21
- Biopterin metabolism: 27, 12
- Pool reactions: 25, 19
- Protein assembly: 24, 13
- Beta oxidation of poly-unsaturated fatty acids (mitochondrial): 22, 11
- Galactose metabolism: 21, 29
- Propanoate metabolism: 21, 45
- Acylglycerides metabolism: 21, 39
- Beta oxidation of phytanic acid (peroxisomal): 21, 24
- Beta oxidation of unsaturated fatty acids (n-9) (mitochondrial): 21, 14
- Glycosphingolipid metabolism: 21, 78
- Isolated: 21, 474
- Aminoacyl-tRNA biosynthesis: 20, 20
- Fatty acid elongation (even-chain): 20, 15
- O-glycan metabolism: 19, 33
- Beta oxidation of di-unsaturated fatty acids (n-6) (peroxisomal): 19, 11
- Beta oxidation of di-unsaturated fatty acids (n-6) (mitochondrial): 19, 16
- Pantothenate and CoA biosynthesis: 19, 15
- Porphyrin metabolism: 18, 18
- Fructose and mannose metabolism: 17, 27
- Glutathione metabolism: 17, 33
- Beta oxidation of unsaturated fatty acids (n-7) (mitochondrial): 17, 14
- Cholesterol biosynthesis 3 (Kandustch-Russell pathway): 16, 9
- Pentose and glucuronate interconversions: 15, 13
- Histidine metabolism: 15, 45
- Tryptophan metabolism: 14, 19
- Biotin metabolism: 14, 4
- Beta-alanine metabolism: 13, 19
- Beta oxidation of branched-chain fatty acids (mitochondrial): 13, 10
- Serotonin and melatonin biosynthesis: 13, 29
- Metabolism of other amino acids: 12, 9
- Fatty acid elongation (odd-chain): 12, 15
- Fatty acid desaturation (even-chain): 12, 6
- Dietary fiber binding: 12, 0
- Glucocorticoid biosynthesis: 11, 8
- Ascorbate and aldarate metabolism: 11, 8
- Vitamin B6 metabolism: 11, 8
- Oxidative phosphorylation: 10, 100
- ROS detoxification: 10, 4
- Terpenoid backbone biosynthesis: 10, 8
- Glycosphingolipid biosynthesis-globo series: 10, 13
- Ubiquinone synthesis: 10, 3
- Artificial reactions: 9, 0
- Protein modification: 8, 205
- Sulfur metabolism: 8, 7
- C5-branched dibasic acid metabolism: 8, 3
- Carnitine shuttle (peroxisomal): 8, 7
- Beta oxidation of unsaturated fatty acids (n-7) (peroxisomal): 8, 9
- Ether lipid metabolism: 8, 40
- Phosphatidylinositol phosphate metabolism: 8, 9
- Butanoate metabolism: 7, 18
- Riboflavin metabolism: 6, 13
- Thiamine metabolism: 6, 3
- Vitamin A metabolism: 6, 7
- Phenylalanine metabolism: 6, 3
- Cholesterol biosynthesis 2: 4, 3
- Heme synthesis: 4, 2
- Vitamin B12 metabolism: 3, 2
- Heme degradation: 3, 3
- CoA synthesis: 3, 1
- Fatty acid desaturation (odd-chain): 2, 2
- Urea cycle: 2, 1
- Hippurate metabolism: 2, 0
- Lipoic acid metabolism: 1, 1
- Beta oxidation of odd-chain fatty acids (peroxisomal): 1, 0
- Vitamin C metabolism: 1, 0
- Vitamin B2 metabolism: 1, 1
- CoA catabolism: 1, 0

Biomass reaction Protein pool for biomass reaction: 0.0721 glycyl-tRNA(gly) + 0.0801 L-alanyl-tRNA(ala) + 0.0512 L-arginyl-tRNA(arg) + 0.0375 L-asparaginyl-tRNA(asn) + 0.0556 L-aspartyl-tRNA(asp) + 0.0183 L-cysteinyl-tRNA(cys) + 0.0428 L-glutaminyl-tRNA(gln) + 0.0783 L-glutamyl-tRNA(glu) + 0.0228 L-histidyl-tRNA(his) + 0.0442 L-isoleucyl-tRNA(ile) + 0.0911 L-leucyl-tRNA(leu) + 0.0719 L-lysyl-tRNA(lys) + 0.0222 L-methionyl-tRNA(met) + 0.0368 L-phenylalanyl-tRNA(phe) + 0.051 L-prolyl-tRNA(pro) + 0.0661 L-seryl-tRNA(ser) + 0.0535 L-threonyl-tRNA(thr) + 0.0098 L-tryptophanyl-tRNA(trp) + 0.0281 L-tyrosyl-tRNA(tyr) + 0.0667 L-valyl-tRNA(val) => 0.0801 tRNA(ala) + 0.0512 tRNA(arg) + 0.0375 tRNA(asn) + 0.0556 tRNA(asp) + 0.0183 tRNA(cys) + 0.0428 tRNA(gln) + 0.0783 tRNA(glu) + 0.0721 tRNA(gly) + 0.0228 tRNA(his) + 0.0442 tRNA(ile) + 0.0911 tRNA(leu) + 0.0719 tRNA(lys) + 0.0222 tRNA(met) + 0.0368 tRNA(phe) + 0.051 tRNA(pro) + 0.0661 tRNA(ser) + 0.0535 tRNA(thr) + 0.0098 tRNA(trp) + 0.0281 tRNA(tyr) + 0.0667 tRNA(val) + protein pool biomass

Biomass reaction Lipid pool for biomass reaction: 0.1155 cholesterol + 0.0115 cholesterol-ester pool + 0.0205 CL pool + 0.5029 PC-LD pool + 0.1905 PE-LD pool + 0.0692 PI pool + 0.019 PS-LD pool + 0.0613 SM pool + 0.0096 PG-CL pool => lipid pool biomass